One subsystem of HB (cumbof/muODE), a genome-scale metabolic model of an organism or community that the file does not name: 14 reactions and 3 genes.

reaction | equation | compartment | EC | gene rule | PMID
3-(aryl)acrylate reductase | ETF-Reduced + (E)-Cinnamate -> H+ + ETF-Oxidized + Phenylpropanoate | cytosol | 1.3.8.15 | DS996842_1_128 | -
3-(aryl)acrylate reductase | ETF-Reduced + (2E)-3-(1H-indol-3-yl)prop-2-enoate -> H+ + ETF-Oxidized + 3-(1H-indol-3-yl)propanoate | cytosol | 1.3.8.15 | DS996842_1_128 | -
3-(aryl)acrylate reductase | ETF-Reduced + 4-Coumarate -> H+ + ETF-Oxidized + Phloretate | cytosol | 1.3.8.15 | DS996842_1_128 | -
L-Aspartate:2-oxoglutarate aminotransferase | 2-Oxoglutarate + L-Aspartate <-> L-Glutamate + Oxaloacetate | cytosol | 2.6.1.1, 2.6.1.57, 2.6.1.27 | DS996843_1_130 or DS996848_1_51 | -
L-Tryptophan:2-oxoglutarate aminotransferase | 2-Oxoglutarate + L-Tryptophan <-> L-Glutamate + Indolepyruvate | cytosol | 2.6.1.1, 2.6.1.57, 2.6.1.27 | DS996843_1_130 or DS996848_1_51 | -
L-Phenylalanine:2-oxoglutarate aminotransferase | 2-Oxoglutarate + L-Phenylalanine <-> L-Glutamate + Phenylpyruvate | cytosol | 2.6.1.1, 2.6.1.57, 2.6.1.27 | DS996843_1_130 or DS996848_1_51 | -
L-Tyrosine:2-oxoglutarate aminotransferase | 2-Oxoglutarate + L-Tyrosine <-> L-Glutamate + p-hydroxyphenylpyruvate | cytosol | 2.6.1.1, 2.6.1.57, 2.6.1.27 | DS996843_1_130 or DS996848_1_51 | -
L-Cysteine:2-oxoglutarate aminotransferase | 2-Oxoglutarate + L-Cysteine <-> L-Glutamate + Mercaptopyruvate | cytosol | 2.6.1.1, 2.6.1.57, 2.6.1.27 | DS996843_1_130 or DS996848_1_51 | -
L-Cysteate:2-oxoglutarate aminotransferase | 2-Oxoglutarate + L-Cysteate <-> L-Glutamate + 3-Sulfopyruvate | cytosol | 2.6.1.1, 2.6.1.57, 2.6.1.27 | DS996843_1_130 or DS996848_1_51 | -
3-Sulfino-L-alanine:2-oxoglutarate aminotransferase | 2-Oxoglutarate + 3-Sulfinoalanine <-> L-Glutamate + 3-Sulfinopyruvate | cytosol | 2.6.1.1, 2.6.1.57, 2.6.1.27 | DS996843_1_130 or DS996848_1_51 | -
5-Hydroxy-L-tryptophan:2-oxoglutarate aminotransferase | 2-Oxoglutarate + 5-Hydroxy-L-tryptophan <-> L-Glutamate + 5-Hydroxyindolepyruvate | cytosol | 2.6.1.1, 2.6.1.57, 2.6.1.27 | DS996843_1_130 or DS996848_1_51 | -
2-keto-4-methylthiobutyrate transamination | L-Glutamate + 4-methylthio 2-oxobutyrate <-> 2-Oxoglutarate + L-Methionine | cytosol | 2.6.1.1, 2.6.1.57, 2.6.1.27 | DS996843_1_130 or DS996848_1_51 | -
L-erythro-4-Hydroxyglutamate:2-oxoglutarate aminotransferase | 2-Oxoglutarate + (2S,4R)-2-amino-4-hydroxypentanedioate <-> L-Glutamate + (2R)-2-hydroxy-4-oxopentanedioate | cytosol | 2.6.1.1, 2.6.1.57, 2.6.1.27 | DS996843_1_130 or DS996848_1_51 | -
L-arogenate:2-oxoglutarate aminotransferase | Oxaloacetate + Pretyrosine <-> L-Aspartate + Prephenate | cytosol | 2.6.1.1, 2.6.1.57, 2.6.1.27 | DS996843_1_130 or DS996848_1_51 | -

Subsystem: L-phenylalanine degradation VI (Stickland reaction)